Arginine and proline metabolism - Corynebacterium diphtheriae VA01
KEGG pathway cdv00330
Organism: Corynebacterium diphtheriae VA01 (Prokaryotes > Bacteria > Actinomycetota > Corynebacterium)
Derived from the reference map by orthology, which does not show that the pathway is active here.
Only part of this genome's gene assignments is listed here.
Class: Metabolism > Amino acid metabolism

[Proline biosynthesis, glutamate => proline (module M00015, complete in this genome)]
1) L-Glutamate => L-Glutamyl 5-phosphate. ATP + L-Glutamate <=> ADP + L-Glutamyl 5-phosphate (R00239, EC 2.7.2.11). Catalysed by glutamate 5-kinase: proB (CDVA01_1636).
2) L-Glutamyl 5-phosphate => L-Glutamate 5-semialdehyde. L-Glutamate 5-semialdehyde + Orthophosphate + NADP+ <=> L-Glutamyl 5-phosphate + NADPH + H+ (R03313, EC 1.2.1.41). Catalysed by glutamate-5-semialdehyde dehydrogenase: CDVA01_1635.
3) L-Glutamate 5-semialdehyde <=> (S)-1-Pyrroline-5-carboxylate. L-Glutamate 5-semialdehyde <=> (S)-1-Pyrroline-5-carboxylate + H2O (R03314). Non-enzymatic.
4) (S)-1-Pyrroline-5-carboxylate <=> L-Proline. L-Proline + NADP+ <=> (S)-1-Pyrroline-5-carboxylate + NADPH + H+ (R01251, EC 1.5.1.2). Catalysed by pyrroline-5-carboxylate reductase: proC (CDVA01_0288).

[Further reactions]
(S)-1-Pyrroline-5-carboxylate <=> L-Proline. L-Proline + NAD+ <=> (S)-1-Pyrroline-5-carboxylate + NADH + H+ (R01248, EC 1.5.1.2). Catalysed by pyrroline-5-carboxylate reductase: proC.
L-1-Pyrroline-3-hydroxy-5-carboxylate => Hydroxyproline. Hydroxyproline + NAD+ <=> L-1-Pyrroline-3-hydroxy-5-carboxylate + NADH + H+ (R03291, EC 1.5.1.2). Catalysed by pyrroline-5-carboxylate reductase: proC.
L-1-Pyrroline-3-hydroxy-5-carboxylate => Hydroxyproline. Hydroxyproline + NADP+ <=> L-1-Pyrroline-3-hydroxy-5-carboxylate + NADPH + H+ (R03293, EC 1.5.1.2). Catalysed by pyrroline-5-carboxylate reductase: proC.

[Modules complete in this genome]
Proline biosynthesis, glutamate => proline (M00015)
